(S)-propane-1,2-diol degradation in an organism or community that the file does not name
Subsystem of GCA_000010425.1 (dienerlab/2026_strain_course), a genome-scale metabolic model of an organism or community that the file does not name. It holds 23 reactions and 8 genes.

- ATP + Acetate <=> ADP + Acetylphosphate in the cytosol. ATP:acetate phosphotransferase (EC 2.7.2.1), encoded by AP009256_1_545 or AP009256_1_711. KEGG R00315; MetaNetX MNXR95269.
- NAD + Ethanol <=> H+ + NADH + Acetaldehyde in the cytosol. Ethanol:NAD+ oxidoreductase (EC 1.1.1.1), encoded by AP009256_1_330 or AP009256_1_414. KEGG R00754; MetaNetX MNXR95725.
- Phosphate + Propionyl-CoA <=> CoA + Propionyl phosphate in the cytosol. propanoyl-CoA:phosphate propanoyltransferase (EC 2.3.1.222), encoded by AP009256_1_710. KEGG R00921; MetaNetX MNXR102416.
- ATP + Propionate <=> ADP + Propionyl phosphate in the cytosol. ATP:propanoate phosphotransferase (EC 2.7.2.15, 2.7.2.1), encoded by AP009256_1_545 or AP009256_1_711. KEGG R01353; MetaNetX MNXR106946.
- NAD + Glycerol <=> H+ + NADH + D-Glyceraldehyde in the cytosol. Glycerol:NAD+ oxidoreductase (EC 1.1.1.1), encoded by AP009256_1_1184 or AP009256_1_1451 or AP009256_1_330 or AP009256_1_414 or AP009256_1_906. KEGG R01036; MetaNetX MNXR95709.
- ATP + Butyrate <=> ADP + Butanoylphosphate in the cytosol. ATP:butanoate 1-phosphotransferase (EC 2.7.2.7, 2.7.2.1, 2.7.2.15, 2.7.2.14), no gene assigned. KEGG R01688; MetaNetX MNXR107122.
- NAD + Retinol <=> H+ + NADH + Retinal in the cytosol. Retinol:NAD+ oxidoreductase (EC 1.1.1.1), encoded by AP009256_1_330 or AP009256_1_414. KEGG R02124; MetaNetX MNXR103439.
- NADH + Mevaldate => NAD + Mevalonic acid in the cytosol. (R)-Mevalonate:NAD+ oxidoreductase (EC 1.1.1.1), encoded by AP009256_1_330 or AP009256_1_414. KEGG R02246; MetaNetX MNXR107403.
- H+ + NADH + Propanal <=> NAD + Optal in the cytosol. Propane-1,3-diol:NAD+ 1-oxidoreductase (EC 1.1.1.1), encoded by AP009256_1_330 or AP009256_1_414. KEGG R02377; MetaNetX MNXR95727.
- NAD + 2-phenylethanol <=> H+ + NADH + alpha-Tolualdehyde in the cytosol. Phenylethylalcohol:NAD+ oxidoreductase (EC 1.1.1.1), encoded by AP009256_1_330 or AP009256_1_414. KEGG R02611; MetaNetX MNXR95722.
- H+ + ATP + Isobutyrate <=> ADP + 2-Methylpropionyl phosphate in the cytosol. ATP:branched-chain-fatty-acid 1-phosphotransferase (EC 2.7.2.7, 2.7.2.1, 2.7.2.15, 2.7.2.14), no gene assigned. KEGG R04002; MetaNetX MNXR108581.
- NAD + Tyrosol <=> H+ + NADH + 4-Hydroxyphenylacetaldehyde in the cytosol. 4-Hydroxyphenylethanol:NAD+ oxidoreductase (EC 1.1.1.1), encoded by AP009256_1_330 or AP009256_1_414. KEGG R04304; MetaNetX MNXR108795.
- NAD + 5beta-Cholestane-3alpha,7alpha,26-triol <=> H+ + NADH + 3alpha,7alpha-Dihydroxy-5beta-cholestan-26-al in the cytosol. rxn03282 (EC 1.1.1.1), encoded by AP009256_1_330 or AP009256_1_414. KEGG R04805; MetaNetX MNXR109129.
- NAD + 3,4-Dihydroxyphenylethyleneglycol <=> H+ + NADH + 3,4-Dihydroxymandelaldehyde in the cytosol. 3,4-Dihydroxyphenylethyleneglycol:NAD+ oxidoreductase (EC 1.1.1.1), encoded by AP009256_1_330 or AP009256_1_414. KEGG R04880; MetaNetX MNXR94833.
- NAD + Isoamyl alcohol <=> H+ + NADH + 3-Methylbutanal in the cytosol. 3-Methylbutanol:NAD(P) oxidoreductase (EC 1.1.1.1), encoded by AP009256_1_330 or AP009256_1_414. MetaNetX MNXR95720.
- NAD + 1-Naphthalenemethanol <=> H+ + NADH + 1-Naphthaldehyde in the cytosol. 1-hydroxymethylnaphthalene:NAD+ oxidoreductase (EC 1.1.1.1), encoded by AP009256_1_330 or AP009256_1_414. KEGG R06917; MetaNetX MNXR110642.
- NAD + (2-Naphthyl)methanol <=> H+ + NADH + 2-Naphthaldehyde in the cytosol. (2-naphthyl)methanol:NAD+ oxidoreductase (EC 1.1.1.1), encoded by AP009256_1_330 or AP009256_1_414. KEGG R06927; MetaNetX MNXR110652.
- H+ + NADH + Chloral hydrate => H2O + NAD + Trichloroethanol in the cytosol. Trichloroethanol:NAD+ oxidoreductase (EC 1.1.1.1), encoded by AP009256_1_330 or AP009256_1_414. KEGG R07105; MetaNetX MNXR110813.
- H+ + NADH + Aldophosphamide <=> NAD + Alcophosphamide in the cytosol. alcophosphamide:NAD+ oxidoreductase (EC 1.1.1.1), encoded by AP009256_1_330 or AP009256_1_414. KEGG R08281; MetaNetX MNXR111836.
- NAD + 2-Phenyl-1,3-propanediol monocarbamate <=> H+ + NADH + 3-Carbamoyl-2-phenylpropionaldehyde in the cytosol. 2-phenyl-1,3-propanediol monocarbamate:NAD+ oxidoreductase (EC 1.1.1.1), encoded by AP009256_1_330 or AP009256_1_414. KEGG R08306; MetaNetX MNXR111858.
- NAD + 4-Hydroxy-5-phenyltetrahydro-1,3-oxazin-2-one <=> H+ + NADH + 5-Phenyl-1,3-oxazinane-2,4-dione in the cytosol. 4-hydroxy-5-phenyltetrahydro-1,3-oxazin-2-one:NAD+ oxidoreductase (EC 1.1.1.1), encoded by AP009256_1_330 or AP009256_1_414. KEGG R08310; MetaNetX MNXR111862.
- NAD + trans-3-Chloro-2-propene-1-ol <=> H+ + NADH + 3-Chloroallyl aldehyde in the cytosol. trans-3-Chloro-2-propene-1-ol:NAD+ oxidoreductase (EC 1.1.1.1), encoded by AP009256_1_330 or AP009256_1_414. KEGG R05233; MetaNetX MNXR109409.
- NAD + cis-3-Chloro-2-propene-1-ol <=> H+ + NADH + cis-3-Chloroallyl aldehyde in the cytosol. cis-3-Chloro-2-propene-1-ol:NAD+ oxidoreductase (EC 1.1.1.1), encoded by AP009256_1_330 or AP009256_1_414. KEGG R05234; MetaNetX MNXR109410.